Cysteine and methionine metabolism in [Ruminococcus] lactaris
Subsystem of 46228.0 (lanl/friendlyNets), a genome-scale metabolic model of [Ruminococcus] lactaris. It holds 17 reactions and 17 genes.
The model file names no subsystems; reactions are grouped by the subsystem or pathway that their identifiers have in BiGG, VMH, KEGG or MetaCyc, so a group may be only a fragment of its pathway.

1. acetyl-CoA:L-serine O-acetyltransferase (rxn00423_c0), EC 2.3.1.30
   Acetyl-CoA + L-Serine => CoA + O-Acetyl-L-serine  (cytosol)
   Genes: WP_270187472.1

2. O3-acetyl-L-serine:hydrogen-sulfide 2-amino-2-carboxyethyltransferase (rxn00649_c0), EC 2.5.1.47, 2.5.1.65
   H2S + O-Acetyl-L-serine => Acetate + L-Cysteine  (cytosol)
   Genes: WP_117687863.1

3. O-Acetyl-L-homoserine succinate-lyase (adding cysteine) (rxn02302_c0), EC 2.5.1.48
   L-Cysteine + O-Acetyl-L-homoserine <=> Acetate + H+ + Cystathionine  (cytosol)
   Genes: WP_270187633.1

4. RXN-721 (rxn28338_c0)
   L-Cysteine + O-Acetyl-L-homoserine <=> (2R)-2-azaniumyl-4-{[(2R)-2-azaniumyl-2-carboxylatoethyl]sulfanyl}butanoate + Acetate + H+  (cytosol)
   Genes: WP_270187633.1

5. O-Succinyl-L-homoserine succinate-lyase (adding cysteine) (rxn15395_c0), EC 2.5.1.48, 4.2.99.9
   L-Cysteine + O-Succinyl-L-homoserine <=> Succinate + H+ + (2R)-2-azaniumyl-4-{[(2R)-2-azaniumyl-2-carboxylatoethyl]sulfanyl}butanoate  (cytosol)
   Genes: WP_270187633.1 or WP_270187634.1 or WP_117688374.1

6. L-Cysteine:2-oxoglutarate aminotransferase (rxn00647_c0), EC 2.6.1.1, 2.6.1.3
   2-Oxoglutarate + L-Cysteine <=> Mercaptopyruvate + L-Glutamate  (cytosol)
   Genes: WP_270187985.1 or WP_270187460.1 or WP_117688185.1

7. O-acetyl-L-homoserine acetate-lyase (L-homocysteine forming) (rxn06078_c0)
   O-Acetyl-L-homoserine + H2S2O3 + trdrd => Acetate + H+ + Sulfite + Homocysteine + trdox  (cytosol)
   Genes: WP_270187634.1 or WP_117688374.1

8. 5-Methyltetrahydrofolate:L-homocysteine S-methyltransferase (rxn00693_c0), EC 2.1.1.13
   Homocysteine + 5-Methyltetrahydrofolate <=> L-Methionine + Tetrahydrofolate  (cytosol)
   Genes: WP_118212329.1 or WP_226969401.1

9. ATP:L-methionine S-adenosyltransferase (rxn00126_c0), EC 2.5.1.6
   H2O + ATP + L-Methionine => Phosphate + PPi + S-Adenosyl-L-methionine + H+  (cytosol)
   Genes: WP_023920724.1 or WP_270188149.1 or WP_270188151.1

10. S-Adenosyl-L-homocysteine homocysteinylribohydrolase (rxn00143_c0), EC 3.2.2.9
   H2O + S-Adenosyl-homocysteine <=> Adenine + S-Ribosylhomocysteine  (cytosol)
   Genes: WP_270188076.1 or WP_270187338.1

11. Methylthioadenosine methylthioribohydrolase (rxn01021_c0), EC 3.2.2.16, 3.2.2.9
   5-Methylthioadenosine + H2O <=> Adenine + 5-Methylthio-D-ribose  (cytosol)
   Genes: (WP_270188076.1 or WP_270187338.1) and (WP_270188076.1 or WP_270187338.1)

12. O-acetyl-L-homoserine:hydrogen sulfide S-(3-amino-3-carboxypropyl)transferase (rxn00952_c0), EC 2.5.1.49, 4.2.99.10
   H2S + O-Acetyl-L-homoserine => Acetate + Homocysteine  (cytosol)
   Genes: WP_270187634.1 or WP_117688374.1

13. S-Adenosylmethioninamine:putrescine 3-aminopropyltransferase (rxn01406_c0), EC 2.5.1.16
   S-Adenosylmethioninamine + Putrescine => H+ + 5-Methylthioadenosine + Spermidine  (cytosol)
   Genes: WP_005611055.1

14. Succinyl-CoA:L-homoserine O-succinyltransferase (rxn01304_c0), EC 2.3.1.46
   Succinyl-CoA + L-Homoserine => CoA + O-Succinyl-L-homoserine  (cytosol)
   Genes: WP_005609619.1

15. O4-succinyl-L-homoserine:hydrogen sulfide S-(3-amino-3-carboxypropyl)transferase (rxn05957_c0), EC 2.5.1.-, 2.5.1.48
   O-Succinyl-L-homoserine + H2S => Succinate + Homocysteine  (cytosol)
   Genes: WP_270187633.1 or WP_270187634.1 or WP_117688374.1

16. O-Succinyl-L-homoserine succinate-lyase (deaminating; 2-oxobutanoate-forming) (rxn00740_c0), EC 2.5.1.48, 4.3.1.-
   H2O + O-Succinyl-L-homoserine => NH3 + Succinate + H+ + 2-Oxobutyrate  (cytosol)
   Genes: WP_270187633.1

17. S-Adenosyl-L-homocysteine hydrolase (rxn00141_c0), EC 3.3.1.1
   H2O + S-Adenosyl-homocysteine => Homocysteine + Adenosine  (cytosol)